One subsystem of 795 (SBRG/Pseudomonas_putida_GEMs), a genome-scale metabolic model of an organism or community that the file does not name: 2 reactions.
The model file names no subsystems; reactions are grouped by the subsystem or pathway that their identifiers have in BiGG, VMH, KEGG or MetaCyc, so a group may be only a fragment of its pathway.

Boundary reactions, cytosol, leaves the system: 5'-deoxyribose; S-Adenosyl-4-methylthio-2-oxobutanoate.

Subsystem: Intracellular demand